One subsystem of model_spneumoniaeR6 (BioSystemsUM/biomeneco), a genome-scale metabolic model of an organism or community that the file does not name: 13 reactions and 16 genes.

1. Lactose+H2O=>alpha-D-Glucose+D-Galactose, EC 3.2.1.108, 3.2.1.23
   H2O + Lactose -> alpha-D-Glucose + D-Galactose  (cytoplasmic)
   Genes: bgaC [spr0059] or bgaA [spr0565]

2. ATP+D-Galactose=>ADP+alpha-D-Galactose1-phosphate, EC 2.7.1.6
   ATP + D-Galactose -> alpha-D-Galactose 1-phosphate + ADP  (cytoplasmic)
   Genes: galK [spr1668]

3. UDP-glucose+alpha-D-Galactose1-phosphate<=>D-Glucose1-phosphate+UDP-alpha-D-galactose, EC 2.7.7.12
   UDP-glucose + alpha-D-Galactose 1-phosphate <-> UDP-alpha-D-galactose + D-Glucose 1-phosphate  (cytoplasmic)
   Genes: galT [spr1667] or galT [spr1648]

4. 2UDP-alpha-D-galactose+H2O=>Galactan+2UDP+2H+
   2 UDP-alpha-D-galactose + H2O -> 2 H+ + Galactan + 2 UDP  (cytoplasmic)

5. Galactan+H2O+2H+=>2D-Galactose, EC 3.2.1.23
   H2O + 2 H+ + Galactan -> 2 D-Galactose  (cytoplasmic)
   Genes: bgaC [spr0059] or bgaA [spr0565]

6. UDP-glucose<=>UDP-alpha-D-galactose, EC 5.1.3.2
   UDP-glucose <-> UDP-alpha-D-galactose  (cytoplasmic)
   Genes: galE [spr1460] or galE [spr1647]

7. D-Glucose1-phosphate<=>alpha-D-Glucose6-phosphate, EC 5.4.2.2
   D-Glucose 1-phosphate <-> alpha-D-Glucose 6-phosphate  (cytoplasmic)
   Genes: pgm [spr1351]

8. UTP+D-Glucose1-phosphate=>Diphosphate+UDP-glucose, EC 2.7.7.9
   D-Glucose 1-phosphate + UTP -> UDP-glucose + Diphosphate  (cytoplasmic)
   Genes: galU [spr1903]

9. ATP+alpha-D-Glucose=>ADP+alpha-D-Glucose6-phosphate, EC 2.7.1.1, 2.7.1.2
   alpha-D-Glucose + ATP -> alpha-D-Glucose 6-phosphate + ADP  (cytoplasmic)
   Genes: glcK [spr0584]

10. Lactose6-phosphate+H2O=>beta-D-Glucose+D-Galactose6-phosphate, EC 3.2.1.85
   H2O + Lactose 6-phosphate -> beta-D-Glucose + D-Galactose 6-phosphate  (cytoplasmic)
   Genes: lacG [spr1069] or lacG [spr0424]

11. D-Galactose6-phosphate=>D-Tagatose6-phosphate, EC 5.3.1.26
   D-Galactose 6-phosphate -> D-Tagatose 6-phosphate  (cytoplasmic)
   Genes: lacB [spr1075] or lacA [spr1076]

12. D-Tagatose6-phosphate+ATP=>D-Tagatose1,6-bisphosphate+ADP, EC 2.7.1.11, 2.7.1.144, 2.7.1.56
   ATP + D-Tagatose 6-phosphate -> ADP + D-Tagatose 1,6-bisphosphate  (cytoplasmic)
   Genes: fruB [spr0779] or fruB [spr0779] or pfkA [spr0796] or lacC [spr1074] or lacC [spr1074]

13. D-Tagatose1,6-bisphosphate=>Glyceronephosphate+D-Glyceraldehyde3-phosphate, EC 4.1.2.40
   D-Tagatose 1,6-bisphosphate -> D-Glyceraldehyde 3-phosphate + Glycerone phosphate  (cytoplasmic)
   Genes: lacD [spr1073] or IS1167 [spr0041]

Genes: lacB, lacA, galE, fruB, pfkA, lacC, galK, glcK, pgm, galU, lacD, IS1167, bgaC, bgaA, lacG, galT

Subsystem: Galactose metabolism